Methionine and cysteine metabolism in Streptococcus pneumoniae 2070425
Subsystem of AGORA2 Streptococcus pneumoniae 2070425, a genome-scale metabolic model of Streptococcus pneumoniae 2070425, version 2.01. It holds 18 reactions and 20 genes.

1. Methyltransferase (5MTHCYST), EC 2.1.1.-
   5 Methyltetrahydropteroyltri L glutamate + S-Adenosyl-L-homocysteine + proton ⇌ S-Adenosyl-L-methionine + Tetrahydropteroyltri L glutamate  (cytosol)
   Genes: AMCSP05_RS06095

2. S-adenosylhomocysteine nucleosidase reversible (AHCYSNS_r), EC 3.2.2.9
   S-Adenosyl-L-homocysteine + Water ⇌ Adenine + S-Ribosyl-L-homocysteine  (cytosol)
   Genes: AMCSP05_RS07785 and AMCSP05_RS07785

3. S-ribosylhomocysteine cleavage enzyme (RHCCE), EC 4.4.1.21
   S-Ribosyl-L-homocysteine → 4,5-dihydroxy-2,3-pentanedione + L-homocysteine  (cytosol)
   Genes: AMCSP05_RS05060

4. Cystathionine Beta-Synthase (CYSTS), EC 4.2.1.22
   L-homocysteine + L-serine → L-cystathionine + Water  (cytosol)
   Genes: 914133.3.2174_5.peg

5. cystathionine b-lyase (CYSTL), EC 4.4.1.8
   L-cystathionine + Water → L-homocysteine + Ammonium + Pyruvate  (cytosol)
   Genes: 914133.3.1415_18.peg or 914133.3.622_18.peg

6. 5 methyltetrahydropteroyltriglutamate homocysteine S methyltransferase (MTHPTGHM), EC 2.1.1.14
   5 Methyltetrahydropteroyltri L glutamate + L-homocysteine → L-methionine + Tetrahydropteroyltri L glutamate  (cytosol)
   Genes: 914133.3.540_18.peg

7. Methionine Adenosyltransferase (METAT), EC 2.5.1.6
   ATP + Water + L-methionine → S-Adenosyl-L-methionine + hydrogenphosphate + Diphosphate  (cytosol)
   Genes: AMCSP05_RS06825

8. L-methionine-S-oxide reductase, reversible (METSOXR1r), EC 1.8.4.13, 1.8.4.14
   L-Methionine Sulfoxide + Reduced thioredoxin ⇌ Water + L-methionine + Oxidized thioredoxin  (cytosol)
   Genes: AMCSP05_RS09455 or AMCSP05_RS06395

9. cysteine synthase (Thiosulfate) (CYSS3r), EC 2.5.1.47
   O-Acetyl-L-serine + Reduced thioredoxin + thiosulfate(2-) ⇌ Acetate + L-cysteine + proton + Sulfite + Oxidized thioredoxin  (cytosol)
   Genes: AMCSP05_RS13915

10. Cysteine Desulfhydrase (CYSDS), EC 4.4.1.1
   L-cysteine + Water → Hydrogen sulfide + Ammonium + Pyruvate  (cytosol)
   Genes: AMCSP05_RS06460

11. O-acetylhomoserine (thiol)-lyase (AHSERL2), EC 2.5.1.49
   O-Acetyl-L-homoserine + Hydrogen sulfide → Acetate + proton + L-homocysteine  (cytosol)
   Genes: 914133.3.1123.peg

12. cysteine synthase (CYSS), EC 2.5.1.47
   O-Acetyl-L-serine + Hydrogen sulfide → Acetate + L-cysteine + proton  (cytosol)
   Genes: 914133.3.2174_5.peg

13. O-Acetyl-L-homoserine succinate-lyase (adding cysteine) (METB1), EC 2.5.1.48
   O-Acetyl-L-homoserine + L-cysteine → Acetate + L-cystathionine + proton  (cytosol)
   Genes: 914133.3.1416.peg

14. O-succinylhomoserine lyase reversible (SHSL1r), EC 4.2.99.9
   L-cysteine + O-Succinyl-L-homoserine ⇌ L-cystathionine + proton + Succinate  (cytosol)
   Genes: AMCSP05_RS10215

15. O-succinylhomoserine lyase (elimination), reversible (SHSL4r), EC 4.2.99.9
   Water + O-Succinyl-L-homoserine ⇌ 2-Oxobutanoate + proton + Ammonium + Succinate  (cytosol)
   Genes: AMCSP05_RS10215

16. homoserine O-succinyltransferase (HSST), EC 2.3.1.46
   L-homoserine + Succinyl-CoA → Coenzyme A + O-Succinyl-L-homoserine  (cytosol)
   Genes: 914133.3.1894.peg

17. Serine acetyltransferase (EC 2.3.1.30) (SERATi)
   Acetyl-CoA + L-serine → O-Acetyl-L-serine + Coenzyme A  (cytosol)
   Genes: 914133.3.2057_3.peg or 914133.3.543_1.peg

18. L-Serine Ammonia-Lyase Ec:4.3.1.17 (r0060)
   L-serine → Ammonium + Pyruvate  (cytosol)
   Genes: AMCSP05_RS04015 and AMCSP05_RS04020

Genes: AMCSP05_RS06095, AMCSP05_RS07785, 914133.3.1123.peg, AMCSP05_RS06460, 914133.3.2174_5.peg, AMCSP05_RS13915, 914133.3.1415_18.peg, 914133.3.622_18.peg, 914133.3.1894.peg, AMCSP05_RS06825, 914133.3.1416.peg, AMCSP05_RS09455, AMCSP05_RS06395, 914133.3.540_18.peg, AMCSP05_RS05060, 914133.3.2057_3.peg, 914133.3.543_1.peg, AMCSP05_RS10215, AMCSP05_RS04015, AMCSP05_RS04020